One subsystem of Model Exported from COBRA Toolbox (emilpaulitz/PCM), a genome-scale metabolic model of an organism or community that the file does not name: 20 reactions.

1. PigmentPool (biomass)
   0.1305 beta-Carotene + [PR010401] Chlorophyll_a + 0.3212 [PR010401] Chlorophyll_b + 0.1 (3Z)-Phytochromobilin + 0.0112 Zeaxanthin + 0.0112 Antheraxanthin + 0.1497 Lutein + 0.0596 neoxanthin + 0.0112 Violaxanthin + 0.1 epsilon-Carotene + 0.1 7,8-Dihydro-beta-carotene → Pigments  (chloroplast)

2. BiomassRxn (biomass)
   5 H2O, water + 10 Adenosine 5-triphosphate + 6 Nicotinamide adenine dinucleotide phosphate - reduced + 2.5 O2, oxygen + Glucose + 5 H+, proton + Lipid + Nicotinamide adenine dinucleotide + Nucleotides lump metabolite + Secondary metabolites and precursors prod. in chloroplast + Pigments + Proteins + Starch, X+5 glucose units → 5 Nicotinamide adenine dinucleotide phosphate + 10 Adenosine 5-diphosphate + 10 Orthophosphate  (chloroplast)

3. ProteinPool (biomass)
   0.301 L-Alanyl-tRNA + 0.225 L-Lysyl-tRNA + 0.377 L-Leucyl-tRNA + 0.262 L-Arginyl-tRNA(Arg) + 0.147 Glutaminyl-tRNA + 0.267 Glycyl-tRNA(Gly) + 0.094 L-Methionyl-tRNA + 0.341 L-Seryl-tRNA(Ser) + 0.257 L-Valyl-tRNA(Val) + 0.122 L-Prolyl-tRNA(Pro) + 0.105 L-Tyrosyl-tRNA(Tyr) + 0.209 L-Aspartyl-tRNA(Asp) + 0.252 L-Glutamyl-tRNA(Glu) + 0.094 L-Histidyl-tRNA(His) + 0.192 L-Threonyl-tRNA(Thr) + 0.073 L-Cysteinyl-tRNA(Cys) + 0.194 L-Isoleucyl-tRNA(Ile) + 0.162 L-Asparaginyl-tRNA(Asn) + 0.156 L-Phenylalanyl-tRNA(Phe) + 0.502 L-Tryptophanyl-tRNA(Trp) → 0.105 tRNA(Tyr) + 0.301 tRNA(Ala) + 0.262 tRNA(Arg) + 0.162 tRNA(Asn) + 0.209 tRNA(Asp) + 0.073 tRNA(Cys) + 0.147 tRNA(Gln) + 0.267 tRNA(Gly) + 0.094 tRNA(His) + 0.194 tRNA(Ile) + 0.377 tRNA(Leu) + 0.225 tRNA(Lys) + 0.094 tRNA(Met) + 0.156 tRNA(Phe) + 0.122 tRNA(Pro) + 0.341 tRNA(Ser) + 0.192 tRNA(Thr) + 0.502 tRNA(Trp) + 0.257 tRNA(Val) + Proteins + 0.252 tRNA(Glu)  (chloroplast)

4. ATP pyrophosphohydrolase, EC 3.1.4.1, 3.6.1.8, 3.6.1.9
   H2O, water + Adenosine 5-triphosphate + 0.447201 prot_standard → Adenosine 5-monophosphate + Diphosphate, Pyrophosphate + H+, proton  (chloroplast)
   Rhea 14245, 14246; KEGG R00087; MetaNetX MNXR145807

5. NADPH:NAD+ oxidoreductase, EC 1.6.1.1, 1.6.1.2, 1.6.1.3
   Nicotinamide adenine dinucleotide phosphate - reduced + Nicotinamide adenine dinucleotide + 0.447201 prot_standard → Nicotinamide adenine dinucleotide - reduced + Nicotinamide adenine dinucleotide phosphate  (chloroplast)
   Rhea 11692, 11693; KEGG R00112; MetaNetX MNXR101898

6. NADPH:NAD+ oxidoreductase (reversible), EC 1.6.1.1, 1.6.1.2, 1.6.1.3
   Nicotinamide adenine dinucleotide - reduced + Nicotinamide adenine dinucleotide phosphate + 0.447201 prot_standard → Nicotinamide adenine dinucleotide phosphate - reduced + Nicotinamide adenine dinucleotide  (chloroplast)
   Rhea 11692, 11693; KEGG R00112; MetaNetX MNXR101898

7. Convert general glucose to alpha-glucose
   Glucose + 0.447201 prot_standard → alpha-D-Glucose  (chloroplast)

8. Convert general glucose to beta-glucose
   Glucose + 0.447201 prot_standard → beta-D-Glucose  (chloroplast)

9. Pool for B6 vitamers
   Pyridoxal phosphate + Pyridoxal + Pyridoxine + Pyridoxamine + Pyridoxine phosphate + Pyridoxamine phosphate → B6 vitamers  (chloroplast)

10. Pool for B6 vitamers (reversible)
   B6 vitamers → Pyridoxal phosphate + Pyridoxal + Pyridoxine + Pyridoxamine + Pyridoxine phosphate + Pyridoxamine phosphate  (chloroplast)

11. precursorPool (biomass)
   B6 vitamers [chloroplast] + 0.1 FAD; Flavin adenine dinucleotide [chloroplast] + 0.1 Glutathione [chloroplast] + 0.1 FMN; Riboflavin-5-phosphate [chloroplast] + 0.1 5,6,7,8-Tetrahydrofolate [chloroplast] + 0.1 Riboflavin [cytosol] + 0.1 Geranyl_diphosphate [chloroplast] + 0.1 Geranylgeranyl_diphosphate [chloroplast] + 0.1 4-Aminobenzoate; p-ABA [cytosol] + 0.1 Isochorismate [cytosol] + 0.1 Thiamin monophosphate [chloroplast] + 0.1 Phylloquinone [chloroplast] + 0.1 alpha-Tocopherol [cytosol] + 0.1 Tetrahydropteroyltri-L-glutamate [chloroplast] + 0.1 S-Sulfo-L-cysteine [chloroplast] + 0.1 ent-Kaurene [cytosol] + 0.1 Strigol [cytosol] + 0.1 Plastoquinone-9 [chloroplast] + 0.1 Xanthoxin [cytosol] + 0.1 trans-Zeatin riboside [cytosol] + 0.1 Isoprene [chloroplast] + 0.1 Melatonin precursor export pseudo metabolite [chloroplast] → Secondary metabolites and precursors prod. in chloroplast [chloroplast]

12. precursorPool (biomass) (reversible)
   Secondary metabolites and precursors prod. in chloroplast [chloroplast] → B6 vitamers [chloroplast] + 0.1 FAD; Flavin adenine dinucleotide [chloroplast] + 0.1 Glutathione [chloroplast] + 0.1 FMN; Riboflavin-5-phosphate [chloroplast] + 0.1 5,6,7,8-Tetrahydrofolate [chloroplast] + 0.1 Riboflavin [cytosol] + 0.1 Geranyl_diphosphate [chloroplast] + 0.1 Geranylgeranyl_diphosphate [chloroplast] + 0.1 4-Aminobenzoate; p-ABA [cytosol] + 0.1 Isochorismate [cytosol] + 0.1 Thiamin monophosphate [chloroplast] + 0.1 Phylloquinone [chloroplast] + 0.1 alpha-Tocopherol [cytosol] + 0.1 Tetrahydropteroyltri-L-glutamate [chloroplast] + 0.1 S-Sulfo-L-cysteine [chloroplast] + 0.1 ent-Kaurene [cytosol] + 0.1 Strigol [cytosol] + 0.1 Plastoquinone-9 [chloroplast] + 0.1 Xanthoxin [cytosol] + 0.1 trans-Zeatin riboside [cytosol] + 0.1 Isoprene [chloroplast] + 0.1 Melatonin precursor export pseudo metabolite [chloroplast]

13. nucelotidePool (biomass)
   0.31 dATP + 0.18 dGTP + 0.19 dCTP + 0.16 dTTP + 0.16 dUTP → Nucleotides lump metabolite  (chloroplast)

14. nucelotidePool (biomass) (reversible)
   Nucleotides lump metabolite → 0.31 dATP + 0.18 dGTP + 0.19 dCTP + 0.16 dTTP + 0.16 dUTP  (chloroplast)

15. Magnesium Exchange
   Magnesium_cation [cytosol] → Magnesium_cation [chloroplast]

16. Magnesium Exchange (reversible)
   Magnesium_cation [chloroplast] → Magnesium_cation [cytosol]

Boundary reactions, chloroplast, leaves the system: H2O, water; H+, proton; beta-Ionone; (2E,4E,6E)-7-Hydroxy-4-methylhepta-2,4,6-trienal.

Subsystem: pseudo reaction